One subsystem of SRR22360815_bin.18 (ParkinsonLab/Chicken_microbiome), a genome-scale metabolic model of an organism or community that the file does not name: 3 reactions and 1 gene.
The model file names no subsystems; reactions are grouped by the subsystem or pathway that their identifiers have in BiGG, VMH, KEGG or MetaCyc, so a group may be only a fragment of its pathway.

1. Deoxyguanosine:orthophosphate ribosyltransferase, EC 2.4.2.2, 2.4.2.4
   Phosphate + Deoxyguanosine <=> deoxyribose-1-phosphate + Guanine  (cytosol)
   Genes: k141_108357_633_1790

2. deoxyuridine:orthophosphate 2-deoxy-D-ribosyltransferase, EC 2.4.2.2, 2.4.2.4
   Phosphate + Deoxyuridine <=> deoxyribose-1-phosphate + Uracil  (cytosol)
   Genes: k141_108357_633_1790

3. Deoxyinosine:orthophosphate ribosyltransferase, EC 2.4.2.2, 2.4.2.4
   Phosphate + Deoxyinosine <=> deoxyribose-1-phosphate + HYXN  (cytosol)
   Genes: k141_108357_633_1790

Subsystem: fluoroacetate and fluorothreonine biosynthesis